A KEGG organism pathway
Organism: Xanthomonas citri pv. fuscans (Prokaryotes > Bacteria > other Gammaproteobacteria > Xanthomonas)
The steps and any description are KEGG's general ones. This genome's genes are matched to them by orthology.

Reactions
* Propenoyl-CoA <=> 3-Hydroxypropionyl-CoA. 3-Hydroxypropionyl-CoA <=> Propenoyl-CoA + H2O (R03045, EC 4.2.1.17). Catalysed by 3-hydroxyacyl-CoA dehydrogenase / enoyl-CoA hydratase / 3-hydroxybutyryl-CoA epimerase: fadJ (XFF4834R_chr31830).
* 3-Oxopropanoate => Acetyl-CoA. 3-Oxopropanoate + CoA + NAD+ <=> Acetyl-CoA + CO2 + NADH + H+ (R00705, EC 1.2.1.18, 1.2.1.27). Catalysed by malonate-semialdehyde dehydrogenase (acetylating) / methylmalonate-semialdehyde dehydrogenase: XFF4834R_chr31940.
* 3-Oxopropanoate => Acetyl-CoA. 3-Oxopropanoate + CoA + NADP+ <=> Acetyl-CoA + CO2 + NADPH + H+ (R00706, EC 1.2.1.18). Catalysed by malonate-semialdehyde dehydrogenase (acetylating) / methylmalonate-semialdehyde dehydrogenase: XFF4834R_chr31940.
* 3-Oxopropanoate <=> beta-Alanine. L-Alanine + 3-Oxopropanoate <=> Pyruvate + beta-Alanine (R00907, EC 2.6.1.18). Catalysed by beta-alanine--pyruvate transaminase: XFF4834R_chr24750.
* beta-Alanine => Pantothenate. ATP + (R)-Pantoate + beta-Alanine <=> AMP + Diphosphate + Pantothenate (R02473, EC 6.3.2.1). Catalysed by pantoate--beta-alanine ligase: panC (XFF4834R_chr19160).
* L-Aspartate => beta-Alanine. L-Aspartate <=> beta-Alanine + CO2 (R00489, EC 4.1.1.11). Catalysed by aspartate 1-decarboxylase: panD (XFF4834R_chr19170).
* 3-Aminopropanal => beta-Alanine. 3-Aminopropanal + NAD+ + H2O <=> beta-Alanine + NADH + H+ (R00904, EC 1.2.1.3). Catalysed by aldehyde dehydrogenase (NAD+): XFF4834R_chr08850, XFF4834R_chr41130.
* 4-Aminobutyraldehyde => 4-Aminobutanoate. 4-Aminobutyraldehyde + NAD+ + H2O <=> 4-Aminobutanoate + NADH + H+ (R02549, EC 1.2.1.3). Catalysed by aldehyde dehydrogenase (NAD+): XFF4834R_chr08850, XFF4834R_chr41130.

This pathway is beta-Alanine metabolism - Xanthomonas citri pv. fuscans.
KEGG pathway xfu00410
Class: Metabolism > Metabolism of other amino acids
